Pyrimidine metabolism in Gardnerella vaginalis
Subsystem of 2702.171 (emmamglass/Gardnerella_Pangenome), a genome-scale metabolic model of Gardnerella vaginalis. It holds 38 reactions and 48 genes.
The model file names no subsystems; reactions are grouped by the subsystem or pathway that their identifiers have in BiGG, VMH, KEGG or MetaCyc, so a group may be only a fragment of its pathway.
Gene identifiers with a prefix, such as celh:GXP71_06300, appear to be sequence matches in KEGG and can belong to other species.

- CMP + ATP + H+ <=> CDP + ADP in the cytosol. Cytidylate Kinase (EC 2.7.4.14, 2.7.4.25), encoded by celh:GXP71_06300.
- CDP + trdrd <=> H2O + dCDP + trdox in the cytosol. 2'-Deoxycytidine diphosphate:oxidized-thioredoxin 2'-oxidoreductase (EC 1.17.4.1), encoded by gva:HMPREF0424_0177 or gvg:HMPREF0421_21333 or kcr:Kcr_0134.
- dCMP + ATP + H+ <=> dCDP + ADP in the cytosol. Cytidylate Kinase (EC 2.7.4.14, 2.7.4.25), encoded by celh:GXP71_06300.
- trdrd + UDP <=> dUDP + trdox + H2O in the cytosol. 2'-Deoxyuridine 5'-diphosphate:oxidized-thioredoxin (EC 1.17.4.1), encoded by gva:HMPREF0424_0177 or gvg:HMPREF0421_21333 or kcr:Kcr_0134.
- ATP + H+ + dUMP <=> ADP + dUDP in the cytosol. ATP:dUMP phosphotransferase (EC 2.7.4.4, 2.7.4.9), encoded by gva:HMPREF0424_1272.
- NADPH + H+ + trdox <=> NADP + trdrd in the cytosol. Thioredoxin Reductase (Nadph) (EC 1.6.4.5, 1.8.1.9), encoded by gva:HMPREF0424_0054 or sfu:Sfum_3874 or ffa:FFWV33_10370 or myv:G155_14230.
- Phosphate => UDP in the cytosol. Polyribonucleotide:Phosphate Uridylyltransferase (EC 2.7.7.8), encoded by gva:HMPREF0424_0213.
- Phosphate => CDP in the cytosol. Polyribonucleotide:Phosphate Cytidylyltransferase (EC 2.7.7.8), encoded by gva:HMPREF0424_0213.
- PPi => UTP in the cytosol. UTP:RNA uridylyltransferase (EC 2.7.7.48, 2.7.7.52, 2.7.7.6), encoded by gva:HMPREF0424_1168 or gva:HMPREF0424_0277 or gva:HMPREF0424_1169 or gva:HMPREF0424_0914.
- H2O + ATP + L-Glutamine + UTP => ADP + Phosphate + L-Glutamate + CTP + 2 H+ in the cytosol. CTP synthase (EC 6.3.4.2), encoded by gva:HMPREF0424_0382.
- H2O + CTP + H+ <=> NH3 + UTP in the cytosol. CTP aminohydrolase (EC 3.5.4.13), encoded by gva:HMPREF0424_1348.
- ATP + NH3 + UTP => ADP + Phosphate + CTP + 2 H+ in the cytosol. Utp:Ammonia Ligase (Adp-Forming) (EC 6.3.4.2), encoded by gva:HMPREF0424_0382.
- PPi => CTP in the cytosol. Ctp:Rna Cytidylyltransferase (Dna-Directed) (EC 2.7.7.48, 2.7.7.6), encoded by gva:HMPREF0424_1168 or gva:HMPREF0424_0277 or gva:HMPREF0424_1169 or gva:HMPREF0424_0914.
- H2O + dCMP => Deoxycytidine + Phosphate in the cytosol. 5'-Nucleotidase (Dcmp) (EC 3.1.3.-, 3.1.3.5), encoded by bana:BARAN1_0251.
- H2O + CMP => Cytidine + Phosphate in the cytosol. Cytidine-5'-Monophosphate Phosphohydrolase (EC 3.1.3.5, 3.1.3.91), encoded by bana:BARAN1_0251.
- PPi => dCTP in the cytosol. Deoxycytidine Triphosphate:Dna Deoxynucleotidyltransferase (Dna-Directed) (EC 2.7.7.7), encoded by sphd:HY78_02190 or gva:HMPREF0424_0044 or gva:HMPREF0424_0126 or gva:HMPREF0424_1114 or sti:Sthe_0940 or hho:HydHO_0530 or gva:HMPREF0424_0941 or gva:HMPREF0424_0617 or gva:HMPREF0424_0468 or gva:HMPREF0424_1271.
- H2O + H+ + dCTP <=> NH3 + dUTP in the cytosol. Dctp Deaminase (EC 3.5.4.13), encoded by gva:HMPREF0424_1348.
- dUTP + H2O => dUMP + PPi + 2 H+ in the cytosol. Dutp Pyrophosphatase (EC 3.6.1.19, 3.6.1.23), encoded by gva:HMPREF0424_0703 or cst:CLOST_0588 or gva:HMPREF0424_0340.
- H2O + dUMP => Deoxyuridine + Phosphate in the cytosol. 5'-Nucleotidase (Dump) (EC 3.1.3.5), encoded by bana:BARAN1_0251.
- Phosphate + Deoxyuridine <=> Uracil + deoxyribose-1-phosphate in the cytosol. deoxyuridine:orthophosphate 2-deoxy-D-ribosyltransferase (EC 2.4.2.1, 2.4.2.23, 2.4.2.3), encoded by atm:ANT_25940.
- Phosphate + Uridine <=> Uracil + Ribose 1-phosphate in the cytosol. Uridine:Phosphate Alpha-D-Ribosyltransferase (EC 2.4.2.2, 2.4.2.3), encoded by atm:ANT_25940.
- Uracil + PRPP => PPi + H+ + UMP in the cytosol. UMP diphosphorylase (EC 2.4.2.9), encoded by gvg:HMPREF0421_20089.
- UMP + ATP + H+ <=> ADP + UDP in the cytosol. Ump Kinase (EC 2.7.4.14, 2.7.4.22, 2.7.4.4), encoded by celh:GXP71_06300 or gva:HMPREF0424_0807.
- H2O + UMP => Uridine + Phosphate in the cytosol. Rxnqt-4150 (EC 3.1.3.5), encoded by bana:BARAN1_0251.
- 5-10-Methylenetetrahydrofolate + dUMP => dTMP + Dihydrofolate in the cytosol. 5,10-Methylenetetrahydrofolate:dUMP C-methyltransferase (EC 2.1.1.45), encoded by gva:HMPREF0424_0404.
- dTMP + H2O => Thymidine + Phosphate in the cytosol. 5'-nucleotidase (dTMP) (EC 3.1.3.35, 3.1.3.5), encoded by bana:BARAN1_0251.
- ATP + H+ + dTMP <=> dTDP + ADP in the cytosol. Thymidylate Kinase (EC 2.7.4.12, 2.7.4.13, 2.7.4.9), encoded by gva:HMPREF0424_1272.
- PPi => TTP in the cytosol. Deoxythymidine Triphosphate:Dna Deoxynucleotidyltransferase (Dna-Directed) (EC 2.7.7.7), encoded by sphd:HY78_02190 or gva:HMPREF0424_0044 or gva:HMPREF0424_0126 or gva:HMPREF0424_1114 or sti:Sthe_0940 or hho:HydHO_0530 or gva:HMPREF0424_0941 or gva:HMPREF0424_0617 or gva:HMPREF0424_0468 or gva:HMPREF0424_1271.
- Orotidylic acid + H+ => CO2 + UMP in the cytosol. ODCase (EC 4.1.1.23), encoded by gva:HMPREF0424_0916 or gva:HMPREF0424_0925.
- H2O + CMP <=> Cytosine + alpha-D-Ribose 5-phosphate in the cytosol. Cytidine-5'-Monophosphate Phosphoribohydrolase (EC 3.2.2.10), encoded by xpo:XPG1_2741.
- H2O + 2 ATP + L-Glutamine + H2CO3 => Carbamoylphosphate + 2 ADP + Phosphate + L-Glutamate + 2 H+ in the cytosol. CARBPSYN-RXN (EC 6.3.5.5), encoded by haxi:HAALTHF_04080n or gva:HMPREF0424_0917 or gva:HMPREF0424_0918.
- L-Aspartate + Carbamoylphosphate => Phosphate + H+ + N-Carbamoyl-L-aspartate in the cytosol. ASPCARBTRANS-RXN (EC 2.1.3.2), encoded by gva:HMPREF0424_0927.
- N-Carbamoyl-L-aspartate + H+ <=> S-Dihydroorotate + H2O in the cytosol. Dihydroorotase (EC 3.5.2.3), encoded by gva:HMPREF0424_0926.
- Chinone + S-Dihydroorotate <=> Orotate + Quinol in the cytosol. (S)-dihydroorotate:quinone oxidoreductase (EC 1.3.5.2), encoded by gva:HMPREF0424_0305.
- NAD + S-Dihydroorotate <=> NADH + H+ + Orotate in the cytosol. (S)-Dihydroorotate:Nad+ Oxidoreductase (EC 1.3.1.14, 1.3.3.2), encoded by gva:HMPREF0424_0923.
- PPi + H+ + Orotidylic acid <=> PRPP + Orotate in the cytosol. OPRT (EC 2.4.2.10), encoded by gva:HMPREF0424_0921 or bla:BLA_0674.
- UppppU + H2O => UTP + H+ + UMP in the cytosol. P1,P4-Bis(5'-Uridyl)-Tetraphosphate Uridylohydrolase (EC 3.6.1.17), encoded by pas:Pars_2202.
- Pseudouridine + ATP <=> Pseudouridine 5'-phosphate + ADP + H+ in the cytosol. ATP:pseudouridine 5'-phosphotransferase (EC 2.7.1.83), encoded by gva:HMPREF0424_0317.

Genes: celh:GXP71_06300, gva:HMPREF0424_0807, gva:HMPREF0424_0177, gvg:HMPREF0421_21333, kcr:Kcr_0134, gva:HMPREF0424_0213, gva:HMPREF0424_1168, gva:HMPREF0424_0277, gva:HMPREF0424_1169, gva:HMPREF0424_0914, gva:HMPREF0424_0703, cst:CLOST_0588, gva:HMPREF0424_0340, bana:BARAN1_0251, sphd:HY78_02190, gva:HMPREF0424_0044, gva:HMPREF0424_0126, gva:HMPREF0424_1114, sti:Sthe_0940, hho:HydHO_0530, gva:HMPREF0424_0941, gva:HMPREF0424_0617, gva:HMPREF0424_0468, gva:HMPREF0424_1271, gva:HMPREF0424_0926, atm:ANT_25940, gva:HMPREF0424_0054, sfu:Sfum_3874, ffa:FFWV33_10370, myv:G155_14230, gva:HMPREF0424_0916, gva:HMPREF0424_0925, gva:HMPREF0424_0305, gva:HMPREF0424_0382, xpo:XPG1_2741, haxi:HAALTHF_04080n, gva:HMPREF0424_0917, gva:HMPREF0424_0918, gva:HMPREF0424_0923, gva:HMPREF0424_0921, bla:BLA_0674, gvg:HMPREF0421_20089, gva:HMPREF0424_1272, gva:HMPREF0424_0927, pas:Pars_2202, gva:HMPREF0424_0317, gva:HMPREF0424_1348, gva:HMPREF0424_0404